Reactions with no subsystem in an organism or community that the file does not name (part 32 of 102)
Subsystem of gapseq_com (YunliEricHsieh/IMIC), a genome-scale metabolic model of an organism or community that the file does not name. It holds 28846 reactions and 7829 genes.

- MNXM9 + MNXM730135 -> H2O + MNXM662 in the cytosol_4. MNXR104823_c4_r, no gene assigned.
- H2O + MNXM662 -> MNXM9 + MNXM730135 in the cytosol_4. MNXR104823_c4, encoded by HLX46_RS11035.
- MNXM3 + MNXM738068 + MNXM735771 -> 2 MNXM1 + MNXM11 + MNXM728294 + MNXM730898 in the cytosol_4. MNXR103120_c4, encoded by HLX46_RS00560.
- MNXM728294 + MNXM737340 -> MNXM1103622 in the cytosol_4. MNXR190613_c4_r, encoded by HLX46_RS12960.
- MNXM738068 + MNXM820 -> MNXM1 + MNXM25 + MNXM319 in the cytosol_4. MNXR104380_c4, encoded by HLX46_RS13350.
- MNXM25 + MNXM123 -> MNXM124865 + MNXM820 in the cytosol_4. MNXR104382_c4_r, encoded by HLX46_RS11430.
- MNXM652 + MNXM820 -> MNXM1 + MNXM25 + MNXM738804 in the cytosol_4. MNXR104383_c4, encoded by HLX46_RS01675.
- H2O + MNXM738804 -> MNXM729302 + MNXM652 + MNXM159 in the cytosol_4. MNXR101474_c4, encoded by HLX46_RS01905 or HLX46_RS03685 or HLX46_RS03775 or HLX46_RS13285.
- MNXM652 + MNXM739517 -> MNXM1 + MNXM26 + MNXM738804 in the cytosol_4. MNXR152926_c4, encoded by HLX46_RS00205 or HLX46_RS11480 or HLX46_RS12755.
- MNXM26 + MNXM3159 -> MNXM1 + MNXM1104266 + MNXM1101251 in the cytosol_4. MNXR108580_c4_r, encoded by HLX46_RS09210.
- MNXM1104266 + MNXM738499 -> MNXM727276 + MNXM731117 in the cytosol_4. MNXR111474_c4, encoded by HLX46_RS12575.
- MNXM727276 + MNXM735308 -> MNXM1 + MNXM1104266 + MNXM1104318 in the cytosol_4. MNXR109642_c4, encoded by HLX46_RS05255.
- MNXM1104266 + MNXM738494 -> MNXM727276 + MNXM731112 in the cytosol_4. MNXR111478_c4, encoded by HLX46_RS08945.
- MNXM3 + MNXM727276 + MNXM3990 -> MNXM11 + MNXM728294 + MNXM5743 in the cytosol_4. MNXR134815_c4, encoded by HLX46_RS00860 or HLX46_RS08455 or HLX46_RS12845.
- MNXM3 + MNXM727276 + MNXM4586 -> MNXM11 + MNXM728294 + MNXM5745 in the cytosol_4. MNXR134816_c4, encoded by HLX46_RS00860 or HLX46_RS04225 or HLX46_RS08455 or HLX46_RS10075 or HLX46_RS12845.
- MNXM3 + MNXM727276 + MNXM3272 -> MNXM11 + MNXM728294 + MNXM5744 in the cytosol_4. MNXR134817_c4, encoded by HLX46_RS00650 or HLX46_RS10075 or HLX46_RS12845.
- MNXM3 + MNXM727276 + MNXM3273 -> MNXM11 + MNXM728294 + MNXM5746 in the cytosol_4. MNXR134818_c4, encoded by HLX46_RS10075 or HLX46_RS11340 or HLX46_RS13585.
- MNXM3 + MNXM727276 + MNXM4587 -> MNXM11 + MNXM728294 + MNXM5742 in the cytosol_4. MNXR134819_c4, encoded by HLX46_RS06860 or HLX46_RS12365.
- MNXM3 + MNXM727276 + MNXM734130 -> MNXM11 + MNXM728294 + MNXM5741 in the cytosol_4. MNXR134820_c4, encoded by (HLX46_RS01000 or HLX46_RS01005 or HLX46_RS01010 or HLX46_RS01045 or HLX46_RS08715 or HLX46_RS11560) and (HLX46_RS01045 or HLX46_RS01920).
- MNXM3 + MNXM314 + MNXM727276 -> MNXM1 + MNXM11 + MNXM728294 + MNXM1104283 in the cytosol_4. MNXR191004_c4, encoded by HLX46_RS03340.
- H2O + MNXM1104283 -> MNXM1 + MNXM314 + MNXM727276 in the cytosol_4. MNXR190984_c4, encoded by HLX46_RS01115.
- MNXM3 + MNXM314 + MNXM740696 -> MNXM1 + MNXM11 + MNXM728294 + MNXM728548 in the cytosol_4. MNXR151221_c4, encoded by HLX46_RS08545.
- H2O + MNXM728548 -> MNXM1 + MNXM314 + MNXM740696 in the cytosol_4. MNXR150158_c4, encoded by HLX46_RS01675.
- H2O + MNXM740696 -> MNXM1 + MNXM373 + MNXM2214 in the cytosol_4. MNXR152861_c4, encoded by HLX46_RS10660.
- MNXM3 + MNXM740696 + MNXM402 -> MNXM1 + MNXM11 + MNXM728294 + MNXM726235 in the cytosol_4. MNXR151219_c4, encoded by HLX46_RS12485.
- H2O + MNXM726235 -> MNXM1 + MNXM740696 + MNXM402 in the cytosol_4. MNXR148506_c4, encoded by HLX46_RS06675.
- MNXM3 + MNXM727276 + MNXM402 -> MNXM1 + MNXM11 + MNXM728294 + MNXM1104435 in the cytosol_4. MNXR191000_c4, encoded by HLX46_RS06960 or HLX46_RS09025 or HLX46_RS09425 or HLX46_RS12885.
- H2O + MNXM1104435 -> MNXM1 + MNXM727276 + MNXM402 in the cytosol_4. MNXR190982_c4, encoded by HLX46_RS01115.
- MNXM727276 + MNXM733979 -> MNXM1104266 + MNXM738155 in the cytosol_4. MNXR111670_c4, encoded by HLX46_RS10925 or HLX46_RS01130.
- MNXM1104266 + MNXM731086 -> MNXM727276 + MNXM731107 in the cytosol_4. MNXR111482_c4, encoded by HLX46_RS08945.
- MNXM727276 + MNXM738151 -> MNXM1 + MNXM1104266 + MNXM1104459 in the cytosol_4. MNXR111674_c4, encoded by HLX46_RS00205 or HLX46_RS01905 or HLX46_RS03685 or HLX46_RS03775 or HLX46_RS08810 or HLX46_RS13285.
- MNXM1104266 + MNXM1104405 -> MNXM727276 + MNXM91783 in the cytosol_4. MNXR111520_c4, encoded by HLX46_RS08945.
- MNXM727276 + MNXM8 + MNXM20 -> MNXM10 + MNXM13 + MNXM1104774 in the cytosol_4. MNXR190634_c4, encoded by HLX46_RS04880 and HLX46_RS04890.
- MNXM26 + MNXM1104774 -> MNXM1104266 + MNXM25 in the cytosol_4. MNXR188880_c4_r, no gene assigned.
- MNXM1104266 + MNXM1106061 -> MNXM727276 + MNXM739237 in the cytosol_4. MNXR111536_c4, encoded by HLX46_RS09240 and HLX46_RS12495.
- MNXM727276 + MNXM1104572 -> MNXM1 + MNXM1104266 + MNXM1106160 in the cytosol_4. MNXR190507_c4, encoded by HLX46_RS10315.
- MNXM1104266 + MNXM1653 -> MNXM26 + MNXM1103616 in the cytosol_4. MNXR188245_c4, encoded by HLX46_RS01370 or HLX46_RS03195.
- MNXM26 + MNXM738113 -> MNXM1 + MNXM1104266 + MNXM5523 in the cytosol_4. MNXR111417_c4_r, encoded by HLX46_RS12575.
- MNXM1104266 + MNXM458 -> MNXM26 + MNXM1104300 in the cytosol_4. MNXR147175_c4_r, encoded by HLX46_RS07755.
- MNXM26 + MNXM733979 -> MNXM2078 in the cytosol_4. MNXR111669_c4_r, encoded by HLX46_RS01890 or HLX46_RS03370 or HLX46_RS04715 or HLX46_RS14420.
- MNXM2078 -> MNXM26 + MNXM733979 in the cytosol_4. MNXR111669_c4, encoded by HLX46_RS04705 or HLX46_RS13800.
- MNXM26 + MNXM3159 -> MNXM1 + MNXM1104266 + MNXM733230 in the cytosol_4. MNXR116529_c4_r, encoded by HLX46_RS11570.
- MNXM1104266 + MNXM729595 -> MNXM26 + MNXM1103802 in the cytosol_4. MNXR190492_c4_r, encoded by HLX46_RS14180.
- MNXM727276 + MNXM1103802 -> 2 MNXM1104266 in the cytosol_4. MNXR190494_c4_r, encoded by HLX46_RS07725.
- MNXM1104266 + MNXM738155 -> MNXM727276 + MNXM733979 in the cytosol_4. MNXR111670_c4_r, encoded by HLX46_RS01810 or HLX46_RS13800.
- MNXM3 + MNXM727276 + MNXM750 -> MNXM1 + MNXM11 + MNXM728294 + MNXM1093479 in the cytosol_4. MNXR191037_c4, encoded by HLX46_RS06960 or HLX46_RS07915.
- MNXM3 + MNXM727276 + MNXM65318 -> MNXM11 + MNXM728294 + MNXM90369 in the cytosol_4. MNXR136032_c4, encoded by HLX46_RS08455.
- MNXM3 + MNXM727276 + MNXM236 -> MNXM1 + MNXM11 + MNXM728294 + MNXM1104352 in the cytosol_4. MNXR190231_c4, encoded by HLX46_RS12845.
- H2O + MNXM1104352 -> MNXM1 + MNXM727276 + MNXM236 in the cytosol_4. MNXR190988_c4, encoded by HLX46_RS02480 or HLX46_RS02490 or HLX46_RS10590.
- MNXM727276 + MNXM8 + MNXM1137655 -> MNXM1 + MNXM10 + MNXM1104266 + MNXM75 in the cytosol_4. MNXR150554_c4, encoded by HLX46_RS03290 and HLX46_RS04515.
- MNXM29 + MNXM75 -> MNXM2125 in the cytosol_4. MNXR104834_c4_r, encoded by HLX46_RS11430.
- MNXM2125 -> MNXM29 + MNXM75 in the cytosol_4. MNXR104834_c4, encoded by HLX46_RS08545.
- MNXM3 + MNXM29 + MNXM90340 -> MNXM1 + MNXM11 + MNXM728294 + MNXM741183 in the cytosol_4. MNXR145098_c4, encoded by HLX46_RS01130.
- MNXM3 + MNXM727276 + MNXM8601 -> MNXM1 + MNXM11 + MNXM728294 + MNXM18743 in the cytosol_4. MNXR136150_c4, encoded by HLX46_RS04000.
- MNXM3 + MNXM727276 + MNXM8600 -> MNXM1 + MNXM11 + MNXM728294 + MNXM16086 in the cytosol_4. MNXR136151_c4, encoded by HLX46_RS04000.
- MNXM3 + MNXM727276 + MNXM8602 -> MNXM1 + MNXM11 + MNXM728294 + MNXM18744 in the cytosol_4. MNXR136152_c4, encoded by HLX46_RS04000.
- MNXM3 + MNXM727276 + MNXM3990 -> MNXM11 + MNXM728294 + MNXM8749 in the cytosol_4. MNXR136347_c4, no gene assigned.
- MNXM3 + MNXM727276 + MNXM4586 -> MNXM11 + MNXM728294 + MNXM8304 in the cytosol_4. MNXR136348_c4, no gene assigned.
- MNXM3 + MNXM727276 + MNXM3272 -> MNXM11 + MNXM728294 + MNXM8751 in the cytosol_4. MNXR136349_c4, encoded by HLX46_RS01115.
- MNXM3 + MNXM727276 + MNXM3273 -> MNXM11 + MNXM728294 + MNXM8753 in the cytosol_4. MNXR136350_c4, encoded by HLX46_RS01810 or HLX46_RS13800.
- MNXM3 + MNXM727276 + MNXM734130 -> MNXM11 + MNXM728294 + MNXM8755 in the cytosol_4. MNXR136352_c4, encoded by HLX46_RS05905 or HLX46_RS10160.
- MNXM3 + MNXM727276 + MNXM1107708 -> MNXM1 + MNXM11 + MNXM728294 + 2 MNXM1105956 in the cytosol_4. MNXR151340_c4, encoded by HLX46_RS00560.
- H2O + 2 MNXM1105956 -> MNXM1 + MNXM727276 + MNXM1107708 in the cytosol_4. MNXR180668_c4, encoded by HLX46_RS06140.
- MNXM727276 + MNXM8 + MNXM1105058 -> MNXM10 + MNXM13 + MNXM1106156 in the cytosol_4. MNXR101667_c4, encoded by HLX46_RS03370 or HLX46_RS14420.
- MNXM727276 + MNXM740145 -> MNXM1104531 + MNXM1277 in the cytosol_4. MNXR153363_c4_r, encoded by HLX46_RS00205 or HLX46_RS01470 or HLX46_RS01905 or HLX46_RS03685 or HLX46_RS03735 or HLX46_RS03775 or HLX46_RS08810 or HLX46_RS11480 or HLX46_RS12755 or HLX46_RS13215 or HLX46_RS13285.
- MNXM1104531 + MNXM1277 -> MNXM727276 + MNXM740145 in the cytosol_4. MNXR153363_c4, encoded by HLX46_RS03145.
- MNXM727276 + MNXM9096 -> MNXM1277 + MNXM1105985 in the cytosol_4. MNXR190920_c4_r, encoded by HLX46_RS01235 or HLX46_RS01175.
- MNXM1277 + MNXM1105985 -> MNXM727276 + MNXM738205 in the cytosol_4. MNXR135216_c4, encoded by HLX46_RS09750 and HLX46_RS09755.
- MNXM727276 + MNXM730792 -> MNXM1104535 + MNXM1277 in the cytosol_4. MNXR190204_c4_r, encoded by HLX46_RS03060 or HLX46_RS11570.
- MNXM1104535 + MNXM1277 -> MNXM727276 + MNXM730792 in the cytosol_4. MNXR190204_c4, encoded by HLX46_RS11430.
- MNXM727276 + MNXM727677 -> MNXM1104266 + MNXM740696 in the cytosol_4. MNXR152849_c4_r, encoded by HLX46_RS00650 or HLX46_RS09935 or HLX46_RS12845.
- MNXM3 + MNXM740696 + MNXM750 -> MNXM1 + MNXM11 + MNXM728294 + MNXM728540 in the cytosol_4. MNXR151314_c4, encoded by HLX46_RS00860 or HLX46_RS08455 or HLX46_RS12845.
- MNXM728540 + MNXM91491 -> MNXM1 + MNXM740696 + MNXM4090 in the cytosol_4. MNXR150066_c4, no gene assigned.
- H2O + MNXM728540 -> MNXM1 + MNXM740696 + MNXM750 in the cytosol_4. MNXR150153_c4, encoded by HLX46_RS01675.
- MNXM727276 + MNXM738205 -> MNXM1277 + MNXM1105985 in the cytosol_4. MNXR135216_c4_r, encoded by HLX46_RS09400.
- MNXM1277 + MNXM1104451 -> MNXM1 + MNXM727276 + MNXM740469 in the cytosol_4. MNXR145034_c4, encoded by HLX46_RS00270 or HLX46_RS00670 or HLX46_RS04815 or HLX46_RS06435 or HLX46_RS12550.
- MNXM727276 + MNXM730790 -> MNXM1104535 + MNXM1277 in the cytosol_4. MNXR153366_c4_r, encoded by HLX46_RS11430.
- MNXM1104535 + MNXM1277 -> MNXM727276 + MNXM730790 in the cytosol_4. MNXR153366_c4, encoded by HLX46_RS03950.
- MNXM727276 + MNXM731117 -> MNXM1104266 + MNXM738499 in the cytosol_4. MNXR111474_c4_r, encoded by HLX46_RS01670 or HLX46_RS05290.
- MNXM727276 + MNXM731112 -> MNXM1104266 + MNXM738494 in the cytosol_4. MNXR111478_c4_r, encoded by HLX46_RS01670 or HLX46_RS05290.
- MNXM727276 + MNXM731107 -> MNXM1104266 + MNXM731086 in the cytosol_4. MNXR111482_c4_r, encoded by HLX46_RS01900.
- MNXM727276 + MNXM91783 -> MNXM1104266 + MNXM1104405 in the cytosol_4. MNXR111520_c4_r, encoded by HLX46_RS05010 or HLX46_RS09520 or HLX46_RS11690.
- H2O + MNXM1104405 -> 2 MNXM1 + MNXM727276 + MNXM7161 in the cytosol_4. MNXR111752_c4, encoded by HLX46_RS07960.
- MNXM727276 + MNXM739237 -> MNXM1104266 + MNXM1106061 in the cytosol_4. MNXR111536_c4_r, encoded by HLX46_RS07020.
- MNXM727276 + MNXM1104147 -> MNXM1106156 + MNXM1103837 in the cytosol_4. MNXR188833_c4_r, encoded by HLX46_RS12930.
- MNXM26 + MNXM3159 -> MNXM1 + MNXM1104266 + MNXM733231 in the cytosol_4. MNXR173359_c4_r, encoded by HLX46_RS12575.
- MNXM26 + MNXM732471 -> H2O + MNXM3314 in the cytosol_4. MNXR112547_c4_r, encoded by HLX46_RS01890 or HLX46_RS03370 or HLX46_RS04715.
- H2O + MNXM3314 -> MNXM26 + MNXM732471 in the cytosol_4. MNXR112547_c4, encoded by HLX46_RS02950.
- MNXM735438 + MNXM1106160 -> MNXM732620 + MNXM1104633 in the cytosol_4. MNXR152839_c4, encoded by HLX46_RS00205 or HLX46_RS01905 or HLX46_RS03685 or HLX46_RS03775 or HLX46_RS08810 or HLX46_RS13285.
- H2O + MNXM1104633 -> MNXM1106166 in the cytosol_4. MNXR192055_c4_r, encoded by HLX46_RS00205 or HLX46_RS01905 or HLX46_RS03685 or HLX46_RS03775 or HLX46_RS08810 or HLX46_RS13285.
- MNXM1106166 -> H2O + MNXM1104633 in the cytosol_4. MNXR192055_c4, encoded by HLX46_RS03060 or HLX46_RS11570.
- MNXM735438 + MNXM1104435 -> MNXM732620 + MNXM1104661 in the cytosol_4. MNXR152834_c4, encoded by HLX46_RS12505.
- H2O + MNXM1104661 -> MNXM1104711 in the cytosol_4. MNXR153439_c4_r, encoded by HLX46_RS00205 or HLX46_RS01905 or HLX46_RS03775 or HLX46_RS13285.
- MNXM1104711 -> H2O + MNXM1104661 in the cytosol_4. MNXR153439_c4, encoded by HLX46_RS10405.
- MNXM735438 + MNXM1104283 -> MNXM732620 + MNXM1104173 in the cytosol_4. MNXR152835_c4, encoded by HLX46_RS05620.
- H2O + MNXM1104173 -> MNXM1104726 in the cytosol_4. MNXR105373_c4_r, encoded by HLX46_RS00205 or HLX46_RS01470 or HLX46_RS01905 or HLX46_RS03685 or HLX46_RS03735 or HLX46_RS03775 or HLX46_RS08810 or HLX46_RS11480 or HLX46_RS12755 or HLX46_RS13215 or HLX46_RS13285.
- MNXM1104726 -> H2O + MNXM1104173 in the cytosol_4. MNXR105373_c4, encoded by HLX46_RS00205 or HLX46_RS01470 or HLX46_RS01905 or HLX46_RS03685 or HLX46_RS03735 or HLX46_RS03775 or HLX46_RS08810 or HLX46_RS11480 or HLX46_RS12755 or HLX46_RS13215 or HLX46_RS13285.
- MNXM3 + MNXM738804 + MNXM90882 -> MNXM1 + MNXM11 + MNXM728294 + MNXM741324 in the cytosol_4. MNXR145600_c4, encoded by HLX46_RS01675.
- MNXM738804 -> MNXM652 + MNXM1454 in the cytosol_4. MNXR112155_c4, encoded by HLX46_RS00205 or HLX46_RS01905 or HLX46_RS03685 or HLX46_RS03775 or HLX46_RS11480 or HLX46_RS12755 or HLX46_RS13285.
- H2O + MNXM1454 -> MNXM729302 + MNXM159 in the cytosol_4. MNXR112157_c4, encoded by HLX46_RS07380.
- MNXM652 + MNXM1454 -> MNXM738804 in the cytosol_4. MNXR112155_c4_r, encoded by HLX46_RS01860.
- MNXM738068 + MNXM820 -> MNXM1 + MNXM25 + MNXM729663 in the cytosol_4. MNXR147683_c4_r, encoded by HLX46_RS03060 or HLX46_RS11570.
- H2O + MNXM729663 -> MNXM729302 + MNXM159 + MNXM738068 in the cytosol_4. MNXR151548_c4, encoded by HLX46_RS02285 or HLX46_RS02285.
- MNXM738068 + MNXM683581 -> MNXM1105732 + MNXM683582 in the cytosol_4. MNXR177585_c4, encoded by HLX46_RS06015.
- 2 MNXM169 + MNXM683582 + MNXM8251 -> MNXM728294 + 2 MNXM178 + MNXM683581 + MNXM730271 in the cytosol_4. MNXR177586_c4, encoded by HLX46_RS06015.
- H2O + MNXM729663 -> MNXM23 + MNXM729302 + MNXM123 in the cytosol_4. MNXR151505_c4, encoded by HLX46_RS06835.
- MNXM123 -> MNXM1 + MNXM124865 + MNXM1454 in the cytosol_4. MNXR112153_c4, encoded by HLX46_RS01860.
- MNXM123 + MNXM1108051 -> H2O + MNXM731818 in the cytosol_4. MNXR146298_c4_r, encoded by HLX46_RS03370 or HLX46_RS14420.
- H2O + MNXM731818 -> MNXM123 + MNXM1108051 in the cytosol_4. MNXR146298_c4, encoded by HLX46_RS14180.
- MNXM123 + MNXM1108057 -> MNXM731818 in the cytosol_4. MNXR146295_c4_r, encoded by HLX46_RS00545.
- MNXM731818 -> MNXM123 + MNXM1108057 in the cytosol_4. MNXR146295_c4, encoded by HLX46_RS01205 or HLX46_RS13445.
- H2O + MNXM319 -> MNXM23 + MNXM729302 + MNXM123 in the cytosol_4. MNXR96469_c4, encoded by HLX46_RS07380.
- H2O + MNXM8 + MNXM435 -> 2 MNXM1 + MNXM10 + MNXM732052 in the cytosol_4. MNXR100310_c4, encoded by HLX46_RS08195.
- MNXM3 + MNXM732052 -> MNXM1 + MNXM40333 + MNXM275 in the cytosol_4. MNXR100329_c4, encoded by HLX46_RS05180.
- MNXM275 -> H2O + MNXM73 in the cytosol_4. MNXR97932_c4, encoded by HLX46_RS01905 or HLX46_RS03685 or HLX46_RS03775 or HLX46_RS13285.
- H2O + MNXM73 -> MNXM275 in the cytosol_4. MNXR97932_c4_r, encoded by HLX46_RS03630.
- MNXM275 -> MNXM727604 in the cytosol_4. MNXR102547_c4, encoded by HLX46_RS07640.
- MNXM727604 -> MNXM275 in the cytosol_4. MNXR102547_c4_r, encoded by HLX46_RS11145.
- MNXM40333 + MNXM286 -> MNXM3 + MNXM735047 in the cytosol_4. MNXR101940_c4_r, encoded by HLX46_RS01185 and HLX46_RS01190.
- MNXM3 + MNXM419 -> MNXM1 + MNXM40333 + MNXM454 in the cytosol_4. MNXR103362_c4, encoded by HLX46_RS07750.
- MNXM40333 + MNXM735047 -> MNXM1 + MNXM3 + MNXM432 in the cytosol_4. MNXR96117_c4_r, encoded by HLX46_RS01205 or HLX46_RS13445.
- MNXM3 + MNXM602 -> MNXM1 + MNXM40333 + MNXM1265 in the cytosol_4. MNXR104379_c4, encoded by HLX46_RS03370 or HLX46_RS14420.
- MNXM40333 + MNXM411 -> MNXM1 + MNXM3 + MNXM266 in the cytosol_4. MNXR97053_c4_r, encoded by HLX46_RS03445.
- H2O + MNXM266 -> MNXM9 + MNXM704 in the cytosol_4. MNXR102033_c4, encoded by HLX46_RS03370 or HLX46_RS14420.
- MNXM3 + MNXM548 -> MNXM1 + MNXM40333 + MNXM366 in the cytosol_4. MNXR103357_c4, encoded by HLX46_RS00205 or HLX46_RS01205 or HLX46_RS01470 or HLX46_RS01905 or HLX46_RS03685 or HLX46_RS03735 or HLX46_RS03775 or HLX46_RS08810 or HLX46_RS11480 or HLX46_RS12755 or HLX46_RS13215 or HLX46_RS13285 or HLX46_RS13445.
- MNXM40333 + MNXM344 -> MNXM3 + MNXM436 in the cytosol_4. MNXR96118_c4_r, encoded by HLX46_RS03605.
- MNXM3 + MNXM529 + MNXM741612 -> MNXM1 + MNXM9 + MNXM1446 + MNXM40333 in the cytosol_4. MNXR147821_c4, encoded by HLX46_RS08800.
- MNXM1104679 + MNXM1446 + MNXM3 -> MNXM1 + MNXM9 + MNXM40333 + MNXM732168 in the cytosol_4. MNXR148841_c4, encoded by HLX46_RS11430.
- MNXM40333 + MNXM436 -> MNXM1 + MNXM3 + MNXM736654 in the cytosol_4. MNXR153326_c4_r, encoded by HLX46_RS00540.
- MNXM3 + MNXM727034 -> MNXM1 + MNXM40333 + MNXM373 in the cytosol_4. MNXR95885_c4, encoded by HLX46_RS10890.
- MNXM40333 + MNXM394 -> MNXM3 + MNXM152 in the cytosol_4. MNXR101937_c4_r, encoded by HLX46_RS11120.
- MNXM3 + MNXM1107945 -> MNXM1 + MNXM40333 + MNXM1103932 in the cytosol_4. MNXR145948_c4, encoded by HLX46_RS14000.
- MNXM40333 + MNXM572 -> MNXM1 + MNXM3 + MNXM234 in the cytosol_4. MNXR105160_c4_r, encoded by HLX46_RS11585.
- MNXM3 + MNXM1104899 -> MNXM1 + MNXM40333 + MNXM1104391 in the cytosol_4. MNXR188235_c4, encoded by HLX46_RS01300 or HLX46_RS04145.
- MNXM40333 + MNXM360 -> MNXM3 + MNXM411 in the cytosol_4. MNXR101939_c4_r, encoded by HLX46_RS07635.
- MNXM3 + MNXM2174 -> MNXM40333 + MNXM728062 in the cytosol_4. MNXR145773_c4, encoded by HLX46_RS00205 or HLX46_RS01905 or HLX46_RS03685 or HLX46_RS03775 or HLX46_RS13285.
- MNXM40333 + MNXM452 -> MNXM3 + MNXM572 in the cytosol_4. MNXR101938_c4_r, encoded by HLX46_RS09720 or HLX46_RS12035.
- H2O + MNXM3 + MNXM741486 -> 2 MNXM1 + MNXM9 + MNXM728294 + MNXM1339 in the cytosol_4. MNXR146403_c4, encoded by HLX46_RS09190.
- MNXM3 + MNXM3059 -> MNXM1 + MNXM40333 + MNXM730898 in the cytosol_4. MNXR95866_c4, encoded by HLX46_RS09775.
- MNXM40333 + MNXM728062 -> MNXM3 + MNXM2174 in the cytosol_4. MNXR145773_c4_r, encoded by HLX46_RS01235 or HLX46_RS01175 or HLX46_RS11440.
- MNXM3 + MNXM962 -> MNXM1 + MNXM40333 + MNXM960 in the cytosol_4. MNXR100611_c4, encoded by HLX46_RS00405.
- MNXM40333 + MNXM4296 -> MNXM1 + MNXM3 + MNXM1137660 in the cytosol_4. MNXR108581_c4_r, encoded by HLX46_RS11430.
- MNXM3 + MNXM1108206 + MNXM737371 -> MNXM1 + MNXM9 + MNXM40333 + MNXM1104647 in the cytosol_4. MNXR192576_c4, encoded by HLX46_RS01235 or HLX46_RS01175 or HLX46_RS11440.
- MNXM40333 + MNXM1101289 -> MNXM1 + MNXM3 + MNXM1104391 in the cytosol_4. MNXR103045_c4_r, encoded by HLX46_RS01235 or HLX46_RS01175 or HLX46_RS11440.
- MNXM3 + MNXM2282 -> MNXM1 + MNXM11 + MNXM1103323 in the cytosol_4. MNXR188836_c4, encoded by HLX46_RS02195 or HLX46_RS11435.
- MNXM3 + MNXM730948 -> MNXM1 + MNXM40333 + MNXM1641 in the cytosol_4. MNXR153163_c4, no gene assigned.
- MNXM1641 -> MNXM1103302 + MNXM1168 in the cytosol_4. MNXR188381_c4, encoded by HLX46_RS04350 or HLX46_RS10585.
- MNXM1168 + MNXM727373 -> H2O + MNXM606 + MNXM727363 in the cytosol_4. MNXR145182_c4, encoded by HLX46_RS13250.
- MNXM40333 + MNXM163152 -> MNXM1 + MNXM66 + MNXM1105977 in the cytosol_4. MNXR188115_c4_r, encoded by HLX46_RS05250.
- MNXM40333 + MNXM93334 -> MNXM3 + MNXM93335 in the cytosol_4. MNXR135312_c4_r, encoded by HLX46_RS11430.
- MNXM3 + MNXM60 + MNXM1105983 -> MNXM1 + MNXM9 + MNXM40333 + MNXM737371 in the cytosol_4. MNXR134814_c4, encoded by HLX46_RS05135.
- MNXM737371 -> MNXM728322 in the cytosol_4. MNXR95645_c4_r, encoded by HLX46_RS00650 or HLX46_RS00860 or HLX46_RS01485 or HLX46_RS08500 or HLX46_RS10075 or HLX46_RS12845.
- MNXM728322 -> MNXM737371 in the cytosol_4. MNXR95645_c4, encoded by HLX46_RS09425 or HLX46_RS12295.
- MNXM3 + MNXM76 + MNXM90668 -> MNXM1 + MNXM11 + MNXM728294 + MNXM741216 in the cytosol_4. MNXR146618_c4, encoded by HLX46_RS03425 or HLX46_RS09730.
- MNXM3 + MNXM739527 + MNXM90751 -> MNXM1 + MNXM11 + MNXM728294 + MNXM741231 in the cytosol_4. MNXR153020_c4, encoded by HLX46_RS07335.
- MNXM3 + MNXM37 + MNXM71 -> MNXM1 + MNXM11 + MNXM728294 + MNXM741207 in the cytosol_4. MNXR145063_c4, encoded by HLX46_RS01410 or HLX46_RS07220.
- MNXM3 + MNXM728337 + MNXM90879 -> MNXM1 + MNXM11 + MNXM728294 + MNXM741226 in the cytosol_4. MNXR145295_c4, encoded by HLX46_RS01235 or HLX46_RS01175 or HLX46_RS11440.
- MNXM3 + MNXM1106761 + MNXM90880 -> MNXM1 + MNXM11 + MNXM728294 + MNXM739507 in the cytosol_4. MNXR145432_c4, encoded by HLX46_RS03040 or HLX46_RS07220 or HLX46_RS08310.
- MNXM3 + MNXM741664 + MNXM90753 -> MNXM1 + MNXM11 + MNXM728294 + MNXM741197 in the cytosol_4. MNXR146001_c4, encoded by HLX46_RS05895.
- MNXM3 + MNXM737787 + MNXM91028 -> 2 MNXM1 + MNXM11 + MNXM728294 + MNXM741353 in the cytosol_4. MNXR146418_c4, encoded by HLX46_RS00920.
- MNXM3 + MNXM142 + MNXM90883 -> 2 MNXM1 + MNXM11 + MNXM728294 + MNXM741236 in the cytosol_4. MNXR146548_c4, encoded by HLX46_RS00540.
- MNXM3 + MNXM199 + MNXM90885 -> MNXM1 + MNXM11 + MNXM728294 + MNXM741267 in the cytosol_4. MNXR146738_c4, encoded by HLX46_RS08110.
- MNXM3 + MNXM735438 + MNXM3700 -> 2 MNXM1 + MNXM11 + MNXM728294 + MNXM13 + MNXM735575 + MNXM162292 in the cytosol_4. MNXR148523_c4, encoded by HLX46_RS11140.
- MNXM3 + MNXM93335 -> MNXM40333 + MNXM93334 in the cytosol_4. MNXR135312_c4, encoded by HLX46_RS11255.
- MNXM3 + MNXM1108206 + MNXM90752 -> MNXM1 + MNXM11 + MNXM728294 + MNXM730168 in the cytosol_4. MNXR153042_c4, encoded by HLX46_RS07270.
- MNXM3 + MNXM741173 + MNXM90886 -> MNXM1 + MNXM11 + MNXM728294 + MNXM731037 in the cytosol_4. MNXR145083_c4, encoded by HLX46_RS05260.
- MNXM3 + MNXM729132 -> MNXM11 + MNXM732889 in the cytosol_4. MNXR145439_c4, encoded by HLX46_RS01235 or HLX46_RS01175 or HLX46_RS11440.
- MNXM91491 + MNXM732889 -> 2 MNXM1 + MNXM728294 + MNXM741254 in the cytosol_4. MNXR150070_c4, encoded by HLX46_RS11430.
- H2O + MNXM3 + MNXM1104453 + MNXM274 -> MNXM1 + MNXM9 + MNXM40333 + MNXM11 + MNXM1108016 in the cytosol_4. MNXR188489_c4, encoded by HLX46_RS10075 or HLX46_RS11340 or HLX46_RS13585.
- MNXM3 + MNXM60 + MNXM90987 -> MNXM1 + MNXM9 + MNXM40333 + MNXM732402 in the cytosol_4. MNXR148205_c4, no gene assigned.
- H2O + MNXM3 + MNXM37 + MNXM6955 -> 3 MNXM1 + MNXM741173 + MNXM11 + MNXM728294 + MNXM5574 in the cytosol_4. MNXR95107_c4, encoded by HLX46_RS01205 or HLX46_RS13445.
- MNXM741173 + MNXM315 -> MNXM20 + MNXM741553 in the cytosol_4. MNXR146599_c4_r, encoded by HLX46_RS03860.
- MNXM20 + MNXM1152 -> MNXM741173 + MNXM1763 in the cytosol_4. MNXR104477_c4, encoded by HLX46_RS00655.
- MNXM741173 + MNXM1763 -> MNXM20 + MNXM1152 in the cytosol_4. MNXR104477_c4_r, encoded by HLX46_RS01905 or HLX46_RS03685 or HLX46_RS03775 or HLX46_RS13285.
- MNXM20 + MNXM729177 -> MNXM741173 + MNXM1563 in the cytosol_4. MNXR104301_c4, encoded by HLX46_RS05340 or HLX46_RS13920.
- MNXM741173 + MNXM1104065 -> MNXM37 + MNXM1107898 in the cytosol_4. MNXR144996_c4_r, encoded by (HLX46_RS02095 or HLX46_RS04660) and HLX46_RS05260.
- MNXM1107898 -> MNXM1105855 in the cytosol_4. MNXR145972_c4_r, encoded by HLX46_RS01130.
- MNXM37 + MNXM337 -> MNXM741173 + MNXM1458 in the cytosol_4. MNXR95440_c4, encoded by HLX46_RS03370 or HLX46_RS14420.
- MNXM1458 -> MNXM1 + MNXM23 + MNXM421 in the cytosol_4. MNXR95436_c4, encoded by HLX46_RS03165.
- MNXM421 + MNXM728662 -> H2O + MNXM722728 in the cytosol_4. MNXR140386_c4, encoded by HLX46_RS00550 and HLX46_RS01130.
- MNXM421 + MNXM727068 -> MNXM1 + MNXM11 + MNXM722728 in the cytosol_4. MNXR151976_c4, encoded by HLX46_RS00550.
- MNXM741173 + MNXM1458 -> MNXM37 + MNXM337 in the cytosol_4. MNXR95440_c4_r, no gene assigned.
- MNXM337 -> MNXM737312 in the cytosol_4. MNXR153200_c4, encoded by HLX46_RS11110.
- MNXM337 -> MNXM799 in the cytosol_4. MNXR100784_c4, encoded by HLX46_RS03825.
- MNXM799 -> MNXM337 in the cytosol_4. MNXR100784_c4_r, encoded by HLX46_RS07380.
- MNXM741173 + MNXM404 -> MNXM20 + MNXM1106761 in the cytosol_4. MNXR192686_c4_r, encoded by HLX46_RS00205 or HLX46_RS01470 or HLX46_RS01905 or HLX46_RS03685 or HLX46_RS03735 or HLX46_RS03775 or HLX46_RS08810 or HLX46_RS11480 or HLX46_RS12755 or HLX46_RS13215 or HLX46_RS13285.
- MNXM20 + MNXM733010 -> MNXM741173 + MNXM1106168 in the cytosol_4. MNXR148083_c4, no gene assigned.
- MNXM741173 + MNXM732866 -> MNXM20 + MNXM199 in the cytosol_4. MNXR96230_c4_r, encoded by HLX46_RS00240.
- MNXM741173 + MNXM894 -> MNXM20 + MNXM733010 in the cytosol_4. MNXR148082_c4_r, encoded by HLX46_RS09925.
- MNXM741173 + MNXM305 -> MNXM20 + MNXM732376 in the cytosol_4. MNXR151409_c4_r, encoded by HLX46_RS12930.
- MNXM3 + MNXM734864 -> MNXM1 + MNXM40333 + MNXM735771 in the cytosol_4. MNXR103050_c4, encoded by HLX46_RS00560.
- MNXM3 + MNXM1105810 -> MNXM1 + MNXM40333 + MNXM1107898 in the cytosol_4. MNXR145194_c4, encoded by HLX46_RS01360.
- H2O + MNXM728062 -> 2 MNXM1 + MNXM11 + MNXM1922 in the cytosol_4. MNXR145805_c4, encoded by HLX46_RS11530.
- H2O + MNXM1922 -> MNXM9 + MNXM935 in the cytosol_4. MNXR102031_c4, encoded by HLX46_RS01115.
- H2O + MNXM728062 -> MNXM1 + MNXM9 + MNXM2174 in the cytosol_4. MNXR145801_c4, encoded by HLX46_RS10075 or HLX46_RS11340 or HLX46_RS13585.
- H2O + MNXM736654 -> MNXM9 + MNXM647 in the cytosol_4. MNXR145799_c4, encoded by HLX46_RS00205 or HLX46_RS01905 or HLX46_RS03775 or HLX46_RS13285.
- H2O + MNXM432 -> MNXM9 + MNXM625 in the cytosol_4. MNXR102036_c4, encoded by ((HLX46_RS00205 or HLX46_RS01235 or HLX46_RS01205 or HLX46_RS01470 or HLX46_RS01905 or HLX46_RS02135 or HLX46_RS03340 or HLX46_RS03370 or HLX46_RS03495 or HLX46_RS03685 or HLX46_RS03735 or HLX46_RS03775 or HLX46_RS04145 or HLX46_RS04150 or HLX46_RS04715 or HLX46_RS05200 or HLX46_RS05385 or HLX46_RS05620 or HLX46_RS05910 or HLX46_RS06110 or HLX46_RS08450 or HLX46_RS08810 or HLX46_RS08905 or HLX46_RS08920 or HLX46_RS11115 or HLX46_RS12495 or HLX46_RS12755 or HLX46_RS12930 or HLX46_RS13215 or HLX46_RS13285 or HLX46_RS14420) and HLX46_RS01115 and (HLX46_RS05350 or HLX46_RS13910) and HLX46_RS07660 and HLX46_RS09090 and HLX46_RS11385) or HLX46_RS08355.
- 2 H2O + MNXM8 + MNXM1105901 -> 3 MNXM1 + MNXM10 + MNXM1107695 in the cytosol_4. MNXR145020_c4, encoded by HLX46_RS12505.
- H2O + MNXM8 + MNXM940 -> 2 MNXM1 + MNXM10 + MNXM738927 in the cytosol_4. MNXR104876_c4, encoded by HLX46_RS10415.
- MNXM8 + MNXM736064 -> 2 MNXM1 + MNXM10 + MNXM848 in the cytosol_4. MNXR100698_c4, encoded by HLX46_RS02195 or HLX46_RS11435.
- H2O + MNXM8 + MNXM2992 -> 2 MNXM1 + MNXM10 + MNXM1103496 in the cytosol_4. MNXR109412_c4, encoded by HLX46_RS01005 or HLX46_RS01010.
- MNXM8 + MNXM759 -> MNXM1 + MNXM10 + MNXM1979 in the cytosol_4. MNXR109761_c4, encoded by HLX46_RS06015.
- H2O + MNXM8 + MNXM754 -> 2 MNXM1 + MNXM10 + MNXM982 in the cytosol_4. MNXR105208_c4, encoded by HLX46_RS08190.
- MNXM8 + MNXM5666 -> 2 MNXM1 + MNXM10 + MNXM3108 in the cytosol_4. MNXR110812_c4, encoded by HLX46_RS01360.
- H2O + MNXM8 + MNXM1017 -> 2 MNXM1 + MNXM10 + MNXM458 in the cytosol_4. MNXR95755_c4, encoded by HLX46_RS01900.
- H2O + MNXM8 + MNXM1105983 -> 4 MNXM1 + MNXM10 + 2 MNXM39 + MNXM1104391 in the cytosol_4. MNXR142626_c4, encoded by HLX46_RS04000.
- MNXM8 + MNXM1103553 -> MNXM1 + MNXM5 + MNXM1103285 in the cytosol_4. MNXR188483_c4, encoded by HLX46_RS05385.
- MNXM8 + MNXM344 -> MNXM1 + MNXM5 + MNXM436 in the cytosol_4. MNXR101885_c4, encoded by HLX46_RS01675.
- MNXM8 + MNXM360 -> MNXM1 + MNXM5 + MNXM411 in the cytosol_4. MNXR101886_c4, encoded by HLX46_RS01675.
- MNXM8 + MNXM734080 -> MNXM145 + MNXM10 + MNXM13 in the cytosol_4. MNXR113581_c4, encoded by HLX46_RS01300 or HLX46_RS04145.
- MNXM8 + MNXM741109 -> MNXM10 + MNXM13 + MNXM404 in the cytosol_4. MNXR113436_c4, no gene assigned.
- MNXM8 + MNXM759 -> MNXM10 + MNXM13 + MNXM1213 in the cytosol_4. MNXR109874_c4, no gene assigned.
- 2 H2O + MNXM8 + MNXM1880 -> 2 MNXM1 + MNXM10 + MNXM192 in the cytosol_4. MNXR114986_c4, encoded by HLX46_RS01235.
- MNXM8 + MNXM728793 -> MNXM1 + MNXM10 + MNXM172 in the cytosol_4. MNXR145013_c4_r, no gene assigned.
- MNXM418 + MNXM722775 -> 2 MNXM1 + MNXM26 + MNXM1106077 in the cytosol_4. MNXR192631_c4, encoded by HLX46_RS06520.
- MNXM418 + MNXM1094289 + MNXM741334 -> MNXM1 + MNXM26 + MNXM726339 + MNXM738068 + MNXM729079 in the cytosol_4. MNXR152929_c4, encoded by HLX46_RS02135.
- H2O + MNXM729079 + MNXM732587 -> MNXM741334 + MNXM735705 in the cytosol_4. MNXR148640_c4, encoded by HLX46_RS01300 or HLX46_RS04145.
- MNXM741334 + MNXM735705 -> H2O + MNXM729079 + MNXM732587 in the cytosol_4. MNXR148640_c4_r, encoded by HLX46_RS01235 or HLX46_RS01175 or HLX46_RS11440.
- MNXM418 + MNXM741486 -> MNXM1 + MNXM26 + MNXM732924 in the cytosol_4. MNXR152863_c4, encoded by HLX46_RS01860.
- MNXM2712 + MNXM1108545 -> H2O + MNXM1108242 in the cytosol_4. MNXR150496_c4_r, encoded by HLX46_RS01470 or HLX46_RS01905 or HLX46_RS03685 or HLX46_RS03735 or HLX46_RS03775 or HLX46_RS06485 or HLX46_RS08810 or HLX46_RS13215.
- H2O + MNXM1108242 -> MNXM2712 + MNXM1108545 in the cytosol_4. MNXR150496_c4, encoded by HLX46_RS11420.
- MNXM726805 -> MNXM727276 + MNXM552 in the cytosol_4. MNXR145795_c4, encoded by HLX46_RS12575.
- MNXM552 + MNXM811 -> MNXM11 + MNXM13 + MNXM558 in the cytosol_4. MNXR97408_c4, no gene assigned.
- MNXM552 + MNXM726465 -> MNXM11 + MNXM13 + MNXM8527 in the cytosol_4. MNXR137493_c4, encoded by HLX46_RS09425 or HLX46_RS12975.
- MNXM730301 -> MNXM734590 + MNXM728662 in the cytosol_4. MNXR151401_c4, encoded by HLX46_RS01235.
- MNXM4269 -> MNXM1102965 in the cytosol_4. MNXR189060_c4_r, encoded by HLX46_RS00205 or HLX46_RS01470 or HLX46_RS01905 or HLX46_RS03685 or HLX46_RS03735 or HLX46_RS03775 or HLX46_RS08810 or HLX46_RS11480 or HLX46_RS12755 or HLX46_RS13215 or HLX46_RS13285.
- MNXM735438 + MNXM731896 -> 2 MNXM1 + MNXM726947 in the cytosol_4. MNXR153138_c4, encoded by HLX46_RS00560.
- MNXM735438 + MNXM90 -> MNXM732620 + MNXM457 in the cytosol_4. MNXR106793_c4, encoded by HLX46_RS03090.
- H2O + MNXM457 + MNXM601 -> MNXM1 + MNXM289 + MNXM765 in the cytosol_4. MNXR136758_c4, encoded by HLX46_RS01675.
- H2O + MNXM735438 + MNXM118 -> MNXM732620 + MNXM729302 + MNXM422 in the cytosol_4. MNXR103334_c4, encoded by HLX46_RS12960.
- MNXM422 -> H2O + MNXM1880 in the cytosol_4. MNXR103470_c4, encoded by HLX46_RS07020.
- H2O + MNXM1880 -> MNXM422 in the cytosol_4. MNXR103470_c4_r, encoded by HLX46_RS10075 or HLX46_RS11340 or HLX46_RS13585.
- MNXM735438 + MNXM419 -> MNXM732620 + MNXM311 in the cytosol_4. MNXR103363_c4, encoded by HLX46_RS01825.
- H2O + MNXM735438 + MNXM806 -> MNXM732620 + MNXM729302 + MNXM518 in the cytosol_4. MNXR104952_c4, encoded by HLX46_RS03145.
- H2O + MNXM735438 + MNXM603 -> MNXM732620 + MNXM729302 + MNXM479 in the cytosol_4. MNXR104996_c4, encoded by HLX46_RS03340.
- H2O + MNXM735438 + MNXM1106 -> MNXM732620 + MNXM729302 + MNXM310 in the cytosol_4. MNXR95149_c4, encoded by HLX46_RS10925.
- H2O + MNXM735438 + MNXM31869 -> MNXM732620 + MNXM729302 + MNXM1633 in the cytosol_4. MNXR94988_c4, encoded by HLX46_RS03370 or HLX46_RS14420.
- H2O + MNXM735438 + MNXM660 -> MNXM732620 + MNXM729302 + MNXM473 in the cytosol_4. MNXR102461_c4, encoded by HLX46_RS00645.
- 3 MNXM735438 + 2 MNXM734792 -> 3 MNXM732620 + MNXM7176 in the cytosol_4. MNXR134324_c4, no gene assigned.
- H2O + MNXM735438 + MNXM357 -> MNXM732620 + MNXM729302 + MNXM1057 in the cytosol_4. MNXR95082_c4, encoded by HLX46_RS05075.
- H2O + MNXM735438 + MNXM31772 -> MNXM732620 + MNXM255 + MNXM1633 in the cytosol_4. MNXR107825_c4, encoded by HLX46_RS01230 or HLX46_RS11430.
- MNXM735438 + MNXM1105120 -> MNXM732620 + MNXM731654 in the cytosol_4. MNXR139179_c4, encoded by HLX46_RS07090.
- MNXM735438 + MNXM670 -> H2O + MNXM1 + MNXM1211 in the cytosol_4. MNXR108242_c4, encoded by HLX46_RS12575.
- H2O + MNXM735438 + MNXM1153 -> MNXM732620 + MNXM729302 + MNXM1527 in the cytosol_4. MNXR95900_c4, encoded by HLX46_RS00570.
- MNXM735438 + MNXM2332 -> 2 MNXM1 + MNXM2186 in the cytosol_4. MNXR108765_c4, encoded by HLX46_RS07475.
- H2O + MNXM735438 + MNXM205 -> MNXM732620 + MNXM729302 + MNXM1401 in the cytosol_4. MNXR94989_c4, encoded by HLX46_RS11175 or HLX46_RS13135.
- H2O + MNXM735438 + MNXM733449 -> MNXM732620 + MNXM729302 + MNXM5416 in the cytosol_4. MNXR101554_c4, encoded by HLX46_RS05705.
- H2O + MNXM735438 + MNXM3848 -> MNXM732620 + MNXM729302 + MNXM4183 in the cytosol_4. MNXR94931_c4, encoded by HLX46_RS13730.
- H2O + MNXM735438 + MNXM734923 -> MNXM732620 + MNXM729302 + MNXM730543 in the cytosol_4. MNXR101405_c4, encoded by HLX46_RS06150.
- H2O + MNXM735438 + MNXM734904 -> MNXM732620 + MNXM255 + MNXM730543 in the cytosol_4. MNXR109199_c4, encoded by HLX46_RS06150.
- MNXM735438 + MNXM36534 -> MNXM732620 + MNXM729302 + MNXM9073 in the cytosol_4. MNXR94907_c4, encoded by HLX46_RS00205 or HLX46_RS01470 or HLX46_RS01905 or HLX46_RS03685 or HLX46_RS03735 or HLX46_RS03775 or HLX46_RS08810 or HLX46_RS11480 or HLX46_RS12755 or HLX46_RS13215 or HLX46_RS13285.
- MNXM735438 + MNXM3508 -> MNXM732620 + MNXM729302 + MNXM9072 in the cytosol_4. MNXR95086_c4, encoded by HLX46_RS01905 or HLX46_RS03685 or HLX46_RS03775 or HLX46_RS13285.
- MNXM735438 + MNXM961 -> 2 MNXM1 + MNXM4989 in the cytosol_4. MNXR109463_c4, encoded by HLX46_RS01235 or HLX46_RS01175 or HLX46_RS11440.
- MNXM735438 + MNXM4980 -> 2 MNXM1 + MNXM5433 in the cytosol_4. MNXR110578_c4, encoded by HLX46_RS03060 or HLX46_RS11570.
- MNXM735438 + MNXM2934 -> 2 MNXM1 + MNXM735967 in the cytosol_4. MNXR110583_c4, encoded by HLX46_RS00205 or HLX46_RS01905 or HLX46_RS03775 or HLX46_RS13285.
- MNXM735438 + MNXM4986 -> 2 MNXM1 + MNXM5463 in the cytosol_4. MNXR111693_c4, encoded by HLX46_RS01670 or HLX46_RS05290.
- MNXM735438 + MNXM4363 -> 2 MNXM1 + MNXM6796 in the cytosol_4. MNXR111694_c4, encoded by HLX46_RS01670 or HLX46_RS05290.
- MNXM735438 + MNXM778 -> MNXM1 + MNXM732620 + MNXM731588 in the cytosol_4. MNXR147767_c4, no gene assigned.
- H2O + 2 MNXM735438 + MNXM90 -> MNXM1 + MNXM289 + 2 MNXM732620 in the cytosol_4. MNXR111780_c4, encoded by HLX46_RS11060.
- H2O + MNXM735438 + MNXM7300 -> MNXM732620 + MNXM729302 + MNXM3565 in the cytosol_4. MNXR97217_c4, encoded by HLX46_RS03825.
- 4 MNXM735438 + 2 MNXM734792 -> 2 MNXM1 + 2 MNXM732620 + 2 MNXM1107908 + MNXM7176 in the cytosol_4. MNXR191237_c4, encoded by HLX46_RS04645 or HLX46_RS12605 or HLX46_RS13555 or HLX46_RS13800.
- H2O + MNXM735438 + MNXM146538 -> MNXM732620 + MNXM3565 + MNXM796 in the cytosol_4. MNXR111897_c4, encoded by HLX46_RS06960.
- H2O + MNXM735438 + MNXM5122 -> MNXM732620 + MNXM255 + MNXM3565 in the cytosol_4. MNXR111898_c4, encoded by HLX46_RS10190.
- MNXM735438 + MNXM738702 + MNXM1174 -> H2O + MNXM5 + MNXM1107209 in the cytosol_4. MNXR191156_c4, encoded by HLX46_RS05705.
- MNXM735438 + MNXM738702 + MNXM730282 -> H2O + MNXM5 + MNXM730275 in the cytosol_4. MNXR102266_c4, encoded by HLX46_RS01860.
- MNXM735438 + MNXM9138 -> MNXM1 + MNXM12995 in the cytosol_4. MNXR112571_c4, encoded by HLX46_RS08045.
- MNXM738702 + MNXM5925 -> MNXM5 + MNXM490899 + MNXM738068 in the cytosol_4. MNXR106738_c4, encoded by HLX46_RS02050 and HLX46_RS02060.
- MNXM252 + MNXM232 -> MNXM235 + MNXM191 in the cytosol_4. MNXR97418_c4, no gene assigned.
- MNXM1104453 + MNXM235 -> MNXM1 + MNXM11 + MNXM1103557 in the cytosol_4. MNXR188600_c4, encoded by HLX46_RS11530.
- MNXM252 + MNXM12236 -> MNXM235 + MNXM89812 in the cytosol_4. MNXR137644_c4, encoded by HLX46_RS09190.
- MNXM252 + MNXM1755 -> MNXM235 + MNXM1843 in the cytosol_4. MNXR137645_c4, encoded by HLX46_RS03060 or HLX46_RS11570.
- MNXM252 + MNXM740100 -> MNXM235 + MNXM376 in the cytosol_4. MNXR137904_c4, encoded by HLX46_RS01860.
- MNXM89661 -> MNXM1107753 in the cytosol_4. MNXR191571_c4_r, encoded by HLX46_RS02420.
- 7 MNXM83 + MNXM868 -> 9 MNXM1 + 7 MNXM11 + MNXM731627 in the cytosol_4. MNXR112681_c4, encoded by HLX46_RS08135.
- 5 MNXM83 + MNXM728266 -> 5 MNXM1 + 5 MNXM11 + MNXM741170 in the cytosol_4. MNXR112686_c4, encoded by HLX46_RS08135.
- MNXM83 + MNXM7287 -> 3 MNXM1 + MNXM11 + MNXM731628 in the cytosol_4. MNXR112252_c4, encoded by HLX46_RS13310.
- MNXM83 + MNXM731628 -> MNXM1 + MNXM11 + MNXM1137674 in the cytosol_4. MNXR110952_c4, encoded by HLX46_RS12485.
- MNXM83 + MNXM7288 -> MNXM1 + MNXM11 + MNXM7287 in the cytosol_4. MNXR112251_c4, encoded by HLX46_RS13310.
- MNXM83 + MNXM7285 -> MNXM1 + MNXM11 + MNXM7288 in the cytosol_4. MNXR112250_c4, no gene assigned.
- MNXM83 + MNXM7286 -> MNXM1 + MNXM11 + MNXM7285 in the cytosol_4. MNXR112249_c4, encoded by HLX46_RS01470 or HLX46_RS01905 or HLX46_RS03685 or HLX46_RS03735 or HLX46_RS03775 or HLX46_RS06485 or HLX46_RS08810 or HLX46_RS13215.
- MNXM83 + MNXM7283 -> MNXM1 + MNXM11 + MNXM7286 in the cytosol_4. MNXR112248_c4, encoded by HLX46_RS03145.
- MNXM1104453 + MNXM274 -> MNXM11 + MNXM1108016 in the cytosol_4. MNXR188491_c4, encoded by HLX46_RS11990.
- MNXM1104453 + MNXM1993 -> MNXM11 + MNXM6123 in the cytosol_4. MNXR190472_c4, encoded by HLX46_RS00205 or HLX46_RS01905 or HLX46_RS03685 or HLX46_RS03775 or HLX46_RS08810 or HLX46_RS13285.
- MNXM1104453 + MNXM1156 -> MNXM11 + MNXM3196 in the cytosol_4. MNXR190476_c4, encoded by HLX46_RS03060 or HLX46_RS11570.
- MNXM1104453 + MNXM1413 -> MNXM11 + MNXM6953 in the cytosol_4. MNXR111796_c4, encoded by ((HLX46_RS00205 or HLX46_RS01235 or HLX46_RS01205 or HLX46_RS01470 or HLX46_RS01905 or HLX46_RS02135 or HLX46_RS03340 or HLX46_RS03370 or HLX46_RS03495 or HLX46_RS03685 or HLX46_RS03735 or HLX46_RS03775 or HLX46_RS04145 or HLX46_RS04150 or HLX46_RS04715 or HLX46_RS05200 or HLX46_RS05385 or HLX46_RS05620 or HLX46_RS05910 or HLX46_RS06110 or HLX46_RS08450 or HLX46_RS08810 or HLX46_RS08905 or HLX46_RS08920 or HLX46_RS11115 or HLX46_RS12495 or HLX46_RS12755 or HLX46_RS12930 or HLX46_RS13215 or HLX46_RS13285 or HLX46_RS14420) and HLX46_RS01115 and (HLX46_RS05350 or HLX46_RS13910) and HLX46_RS07660 and HLX46_RS09090 and HLX46_RS11385) or HLX46_RS08355.
- MNXM1104453 + MNXM740930 -> MNXM11 + MNXM5574 in the cytosol_4. MNXR146535_c4, encoded by HLX46_RS12320.